One subsystem of Path2Models BMID000000140580, a genome-scale metabolic model of Bacillus cereus (strain G9842): 13 reactions and 20 genes.
The model assigns no subsystems; reactions are grouped by the KEGG pathway of their KEGG reaction, so a group may be only a fragment of its pathway. Arrows are two-way because the pipeline did not curate directions.

1. Hydrogen selenide:NADP+ oxidoreductase, EC 1.8.1.2, 1.8.1.9
   2 H(+) + 3 H2O + 3 NADP(+) + hydrogen selenide <=> 5 H(+) + selenous acid + 3 NADPH  (intracellular)
   Genes: BCG9842_B0176 or BCG9842_B3795 or BCG9842_B4919 or BCG9842_B5680
   KEGG R03596

2. R09367
   H(+) + selenous acid + 4 glutathione <=> glutathione disulfide(2-) + 3 H2O + selenodiglutathione(2-)  (intracellular)
   KEGG R09367

3. L-selenocysteine selenide-lyase (L-alanine-forming), EC 4.4.1.16
   H(+) + L-alanine zwitterion + an oxidized electron acceptor + hydrogen selenide <=> AH2 + L-selenocysteine zwitterion  (intracellular)
   Genes: BCG9842_B0117
   KEGG R03599

4. O-phosphorylhomoserine:selenocysteine Se-(3-amino-3-carboxypropyl)transferase, EC 2.5.1.-, 2.5.1.48
   H(+) + O-phosphonato-L-homoserine(2-) + L-selenocysteine zwitterion <=> H(+) + L-selenocystathionine + phosphate  (intracellular)
   Genes: BCG9842_B0864
   KEGG R04944

5. O4-succinyl-L-homoserine:L-selenocysteine Se-(3-amino-3-carboxypropyl)transferase, EC 2.5.1.48
   H(+) + L-selenocystathionine + succinate(2-) <=> L-selenocysteine zwitterion + O-succinyl-L-homoserinate(1-)  (intracellular)
   Genes: BCG9842_B0864
   KEGG R04946

6. Selenocystathionine L-homocysteine-lyase (deaminating), EC 4.4.1.8
   2 H(+) + NH4(+) + pyruvate + selenohomocysteine <=> 2 H(+) + L-selenocystathionine + H2O  (intracellular)
   Genes: BCG9842_B0196 or BCG9842_B0745 or BCG9842_B0863 or MetaCyc_GI5L_4390_MONOMER or MetaCyc_GI5L_4508_MONOMER
   KEGG R04941

7. ATP:selenate adenylyltransferase, EC 2.7.7.4
   2 H(+) + selenic acid + ATP <=> 2 H(+) + diphosphate(3-) + adenosine 5'-phosphoselenate  (intracellular)
   Genes: BCG9842_B3867 or MetaCyc_GI5L_1417_MONOMER
   KEGG R04929

8. Selenomethionine:tRNAMet ligase (AMP-forming), EC 6.1.1.10
   diphosphate(3-) + AMP + Sem-tRNA(Met) <=> L-selenomethionine + ATP + tRNA(Met)  (intracellular)
   Genes: BCG9842_B0067 or BCG9842_B5273
   KEGG R04773

9. Selenomethionine methanethiol-lyase (deaminating), EC 4.4.1.1, 4.4.1.11
   NH4(+) + 2-oxobutanoate + methylselenol <=> L-selenomethionine + H2O  (intracellular)
   Genes: BCG9842_B0472
   KEGG R04770

10. 5-methyltetrahydropteroyltri-L-glutamate:L-selenohomocysteine Se-methyltransferase, EC 2.1.1.13, 2.1.1.14
   5 H(+) + L-selenomethionine + tetrahydropteroyltri-L-glutamate(4-) <=> 5 H(+) + selenohomocysteine + 5-methyltetrahydropteroyltri-L-glutamate(4-)  (intracellular)
   Genes: BCG9842_B0868 or BCG9842_B1131 or MetaCyc_GI5L_4128_MONOMER
   KEGG R09365

11. Se-methyl-L-selenocysteine methaneselenol-lyase (deaminating; pyruvate-forming), EC 4.4.1.16
   H2O + Se-methyl-L-selenocysteine zwitterion <=> NH4(+) + pyruvate + methylselenol  (intracellular)
   Genes: BCG9842_B0117
   KEGG R09366

12. methaneselenol:NADP+ oxidoreductase, EC 1.8.1.9
   2 H2O + 2 NADP(+) + methylselenol <=> 2 H(+) + Methylselenic acid + 2 NADPH  (intracellular)
   Genes: BCG9842_B0176 or BCG9842_B3795 or BCG9842_B4919 or BCG9842_B5680
   KEGG R09372

13. selenophosphate:L-seryl-tRNASec selenium transferase, EC 2.9.1.1
   H(+) + phosphate + L-selenocysteinyl-tRNA(Sec) <=> selenophosphate + L-seryl-tRNA(Sec)  (intracellular)
   Genes: BCG9842_B0261
   KEGG R08219

Subsystem: Selenocompound metabolism